Valine, leucine, and isoleucine metabolism in an organism or community that the file does not name
Subsystem of ModelinRefCondition_adocbl_c (bgoli/cbmpy-dev), a genome-scale metabolic model of an organism or community that the file does not name. It holds 14 reactions.
The model file names no subsystems; reactions are grouped by the subsystem or pathway that their identifiers have in BiGG, VMH, KEGG or MetaCyc, so a group may be only a fragment of its pathway.

1. 3-isopropylmalate dehydrogenase reversible (IPMD), EC 1.1.1.85
   Nicotinamide adenine dinucleotide + 3-Carboxy-2-hydroxy-4-methylpentanoate => H+ + Nicotinamide adenine dinucleotide - reduced + 3-Carboxy-4-methyl-2-oxopentanoate  (cytosol)

2. 2-Oxo-4-methyl-3-carboxypentanoate decarboxylation (OMCDC), EC 1.1.1.85
   H+ + 3-Carboxy-4-methyl-2-oxopentanoate => CO2 + 4-Methyl-2-oxopentanoate  (cytosol)

3. leucine transaminase (irreversible) (LEUTAi), EC 2.6.1.42, 2.6.1.6, 2.6.1.67
   L-Glutamate + 4-Methyl-2-oxopentanoate => 2-Oxoglutarate + L-Leucine  (cytosol)

4. valine transaminase (VALTA), EC 2.6.1.42, 2.6.1.6
   2-Oxoglutarate + L-Valine <=> L-Glutamate + 3-Methyl-2-oxobutanoate  (cytosol)

5. 2-isopropylmalate synthase (IPPS), EC 2.3.3.13
   H2O + Acetyl-CoA + 3-Methyl-2-oxobutanoate => H+ + Coenzyme A + 3-Carboxy-3-hydroxy-4-methylpentanoate  (cytosol)

6. 2-isopropylmalate hydratase (IPPMIb), EC 4.2.1.33
   H2O + 2-Isopropylmaleate <=> 3-Carboxy-3-hydroxy-4-methylpentanoate  (cytosol)

7. leucine transaminase (LEUTA), EC 2.6.1.42, 2.6.1.6, 2.6.1.67
   2-Oxoglutarate + L-Leucine <=> L-Glutamate + 4-Methyl-2-oxopentanoate  (cytosol)

8. isoleucine transaminase (ILETA), EC 2.6.1.42
   2-Oxoglutarate + L-Isoleucine <=> L-Glutamate + (S)-3-Methyl-2-oxopentanoate  (cytosol)

9. Dihydroxy-acid dehydratase (2,3-dihydroxy-3-methylpentanoate) (DHAD2), EC 4.2.1.9
   (R)-2,3-Dihydroxy-3-methylpentanoate => H2O + (S)-3-Methyl-2-oxopentanoate  (cytosol)

10. acetolactate synthase (ACLS), EC 2.2.1.6
   H+ + 2 Pyruvate => CO2 + (S)-2-Acetolactate  (cytosol)

11. L-threonine deaminase (THRD_L), EC 4.3.1.19
   L-Threonine => Ammonium + 2-Oxobutanoate  (cytosol)

12. 2-aceto-2-hydroxybutanoate synthase (ACHBS), EC 2.2.1.6
   H+ + Pyruvate + 2-Oxobutanoate => CO2 + (S)-2-Aceto-2-hydroxybutanoate  (cytosol)

13. 3-isopropylmalate dehydratase (IPPMIa), EC 4.2.1.33
   3-Carboxy-2-hydroxy-4-methylpentanoate <=> H2O + 2-Isopropylmaleate  (cytosol)

14. dihydroxy-acid dehydratase (2,3-dihydroxy-3-methylbutanoate) (DHAD1), EC 4.2.1.9
   (R)-2,3-Dihydroxy-3-methylbutanoate => H2O + 3-Methyl-2-oxobutanoate  (cytosol)